# Metabolic pathways - Hoylesella buccalis (part 2 of 4)
KEGG pathway pbuc01100
Organism: Hoylesella buccalis (Prokaryotes > Bacteria > Bacteroidota > Hoylesella)
Genes are placed on KEGG's reference pathway by orthology. The organism may not use every step.

De novo purine biosynthesis, PRPP + glutamine => IMP (module M00048, partly present):
Step 10: 1-(5'-Phosphoribosyl)-5-amino-4-imidazolecarboxamide <=> 1-(5'-Phosphoribosyl)-5-formamido-4-imidazolecarboxamide. 10-Formyltetrahydrofolate + 1-(5'-Phosphoribosyl)-5-amino-4-imidazolecarboxamide <=> Tetrahydrofolate + 1-(5'-Phosphoribosyl)-5-formamido-4-imidazolecarboxamide (R04560, EC 2.1.2.3). Catalysed by phosphoribosylaminoimidazolecarboxamide formyltransferase / IMP cyclohydrolase: LK429_07650.
Step 11: 1-(5'-Phosphoribosyl)-5-formamido-4-imidazolecarboxamide <=> IMP. IMP + H2O <=> 1-(5'-Phosphoribosyl)-5-formamido-4-imidazolecarboxamide (R01127, EC 3.5.4.10). Catalysed by phosphoribosylaminoimidazolecarboxamide formyltransferase / IMP cyclohydrolase: LK429_07650.

Glycolysis (Embden-Meyerhof pathway), glucose => pyruvate (module M00001, partly present):
Step 1: alpha-D-Glucose <=> alpha-D-Glucose 6-phosphate. ATP + alpha-D-Glucose <=> ADP + alpha-D-Glucose 6-phosphate (R01786, EC 2.7.1.2). Catalysed by glucokinase: LK429_05690, LK429_06825, LK429_10355.
Step 2: alpha-D-Glucose 6-phosphate <=> D-Fructose 6-phosphate (R13199, EC 5.3.1.9). Catalysed by glucose-6-phosphate isomerase: LK429_01895.
Step 3: D-Fructose 6-phosphate <=> D-Fructose 1,6-bisphosphate. ATP + D-Fructose 6-phosphate <=> ADP + D-Fructose 1,6-bisphosphate (R00756, EC 2.7.1.11). Catalysed by 6-phosphofructokinase 1: pfkA (LK429_12865).
Step 4: D-Fructose 1,6-bisphosphate <=> Glycerone phosphate + D-Glyceraldehyde 3-phosphate (R01068, EC 4.1.2.13). Catalysed by fructose-bisphosphate aldolase, class II: LK429_06850.
Step 5: Glycerone phosphate <=> D-Glyceraldehyde 3-phosphate. Reaction R01015. No gene is listed for this step.
Step 6: D-Glyceraldehyde 3-phosphate <=> 3-Phospho-D-glyceroyl phosphate. D-Glyceraldehyde 3-phosphate + Orthophosphate + NAD+ <=> 3-Phospho-D-glyceroyl phosphate + NADH + H+ (R01061, EC 1.2.1.12). Catalysed by glyceraldehyde 3-phosphate dehydrogenase (phosphorylating): gap (LK429_10700).
Step 7: 3-Phospho-D-glyceroyl phosphate <=> 3-Phospho-D-glycerate. ATP + 3-Phospho-D-glycerate <=> ADP + 3-Phospho-D-glyceroyl phosphate (R01512, EC 2.7.2.3). Catalysed by phosphoglycerate kinase: LK429_12090.
Step 8: 3-Phospho-D-glycerate <=> 2-Phospho-D-glycerate. 2-Phospho-D-glycerate <=> 3-Phospho-D-glycerate (R01518, EC 5.4.2.12). Catalysed by 2,3-bisphosphoglycerate-independent phosphoglycerate mutase: gpmI (LK429_02060).
Step 9: 2-Phospho-D-glycerate <=> Phosphoenolpyruvate. 2-Phospho-D-glycerate <=> Phosphoenolpyruvate + H2O (R00658, EC 4.2.1.11). Catalysed by enolase 1/2/3: eno (LK429_03400).
Step 10: Phosphoenolpyruvate <=> Pyruvate. ATP + Pyruvate <=> ADP + Phosphoenolpyruvate (R00200, EC 2.7.1.40). Catalysed by pyruvate kinase: pyk (LK429_11810).

Reductive pentose phosphate cycle (Calvin cycle) (module M00165, partly present):
Step 1: CO2 + D-Ribulose 1,5-bisphosphate <=> 3-Phospho-D-glycerate. Reaction R00024. No gene is listed for this step.
Step 2: 3-Phospho-D-glycerate <=> 3-Phospho-D-glyceroyl phosphate. Reaction R01512 (LK429_12090), as in step 7 of module M00001.
Step 3: 3-Phospho-D-glyceroyl phosphate <=> D-Glyceraldehyde 3-phosphate. Reaction R01061 (gap), as in step 6 of module M00001.
Step 4: D-Glyceraldehyde 3-phosphate <=> Glycerone phosphate. Reaction R01015. No gene is listed for this step.
Step 5: D-Glyceraldehyde 3-phosphate + Glycerone phosphate <=> D-Fructose 1,6-bisphosphate. Reaction R01068 (LK429_06850), as in step 4 of module M00001.
Step 6: D-Fructose 1,6-bisphosphate <=> D-Fructose 6-phosphate. D-Fructose 1,6-bisphosphate + H2O <=> D-Fructose 6-phosphate + Orthophosphate (R00762, EC 3.1.3.11). Catalysed by fructose-1,6-bisphosphatase III: LK429_11290.
Step 7: D-Fructose 6-phosphate + D-Glyceraldehyde 3-phosphate <=> D-Erythrose 4-phosphate + D-Xylulose 5-phosphate (R01067, EC 2.2.1.1). Catalysed by transketolase: LK429_11620.
Step 8: D-Erythrose 4-phosphate + Glycerone phosphate <=> Sedoheptulose 1,7-bisphosphate. Sedoheptulose 1,7-bisphosphate <=> Glycerone phosphate + D-Erythrose 4-phosphate (R01829, EC 4.1.2.13). Catalysed by fructose-bisphosphate aldolase, class II: LK429_06850.
Step 9: From the product of step 7: D-Erythrose 4-phosphate + D-Fructose 6-phosphate <=> Sedoheptulose 7-phosphate + D-Glyceraldehyde 3-phosphate. Reaction R08575. No gene is listed for this step.
Step 10: From the product of step 8: Sedoheptulose 1,7-bisphosphate <=> Sedoheptulose 7-phosphate. Reaction R01845. No gene is listed for this step.
Step 11: Sedoheptulose 7-phosphate + D-Glyceraldehyde 3-phosphate <=> D-Ribose 5-phosphate + D-Xylulose 5-phosphate (R01641, EC 2.2.1.1). Catalysed by transketolase: LK429_11620.
Step 12: D-Ribose 5-phosphate <=> D-Ribulose 5-phosphate (R01056, EC 5.3.1.6). Catalysed by ribose 5-phosphate isomerase B: rpiB (LK429_11625).
Step 13: From the product of step 11: D-Xylulose 5-phosphate <=> D-Ribulose 5-phosphate. D-Ribulose 5-phosphate <=> D-Xylulose 5-phosphate (R01529, EC 5.1.3.1). Catalysed by ribulose-phosphate 3-epimerase: rpe (LK429_12410).
Step 14: D-Ribulose 5-phosphate <=> D-Ribulose 1,5-bisphosphate. Reaction R01523. No gene is listed for this step.

Riboflavin biosynthesis, plants and bacteria, GTP => riboflavin/FMN/FAD (module M00125, partly present):
Step 1: GTP <=> 2,5-Diamino-6-(5-phospho-D-ribosylamino)pyrimidin-4(3H)-one. GTP + 4 H2O <=> Formate + 2,5-Diamino-6-(5-phospho-D-ribosylamino)pyrimidin-4(3H)-one + 2 Orthophosphate (R00425, EC 3.5.4.25). Catalysed by 3,4-dihydroxy 2-butanone 4-phosphate synthase / GTP cyclohydrolase II: LK429_07455.
Step 2: 2,5-Diamino-6-(5-phospho-D-ribosylamino)pyrimidin-4(3H)-one <=> 5-Amino-6-(5'-phosphoribosylamino)uracil. 2,5-Diamino-6-(5-phospho-D-ribosylamino)pyrimidin-4(3H)-one + H2O <=> 5-Amino-6-(5'-phosphoribosylamino)uracil + Ammonia (R03459, EC 3.5.4.26). Catalysed by diaminohydroxyphosphoribosylaminopyrimidine deaminase / 5-amino-6-(5-phosphoribosylamino)uracil reductase: ribD (LK429_03625).
Step 3: 5-Amino-6-(5'-phosphoribosylamino)uracil <=> 5-Amino-6-(5'-phospho-D-ribitylamino)uracil. 5-Amino-6-(5'-phospho-D-ribitylamino)uracil + NADP+ <=> 5-Amino-6-(5'-phosphoribosylamino)uracil + NADPH + H+ (R03458, EC 1.1.1.193). Catalysed by diaminohydroxyphosphoribosylaminopyrimidine deaminase / 5-amino-6-(5-phosphoribosylamino)uracil reductase: ribD.
Step 4: 5-Amino-6-(5'-phospho-D-ribitylamino)uracil <=> 5-Amino-6-(1-D-ribitylamino)uracil. Reaction R07280. No gene is listed for this step.
Step 5: New starting compound: D-Ribulose 5-phosphate <=> L-3,4-Dihydroxybutan-2-one 4-phosphate. D-Ribulose 5-phosphate <=> L-3,4-Dihydroxybutan-2-one 4-phosphate + Formate (R07281, EC 4.1.99.12). Catalysed by 3,4-dihydroxy 2-butanone 4-phosphate synthase / GTP cyclohydrolase II: LK429_07455.
Step 6: 5-Amino-6-(1-D-ribitylamino)uracil + L-3,4-Dihydroxybutan-2-one 4-phosphate <=> 6,7-Dimethyl-8-(D-ribityl)lumazine. 5-Amino-6-(1-D-ribitylamino)uracil + L-3,4-Dihydroxybutan-2-one 4-phosphate <=> 6,7-Dimethyl-8-(D-ribityl)lumazine + 2 H2O + Orthophosphate (R04457, EC 2.5.1.78). Catalysed by 6,7-dimethyl-8-ribityllumazine synthase: ribH (LK429_08490).
Step 7: 6,7-Dimethyl-8-(D-ribityl)lumazine <=> Riboflavin. 2 6,7-Dimethyl-8-(D-ribityl)lumazine <=> Riboflavin + 5-Amino-6-(1-D-ribitylamino)uracil (R00066, EC 2.5.1.9). Catalysed by riboflavin synthase: LK429_00505.
Step 8: Riboflavin <=> FMN. ATP + Riboflavin <=> ADP + FMN (R00549, EC 2.7.1.26). Catalysed by riboflavin kinase / FMN adenylyltransferase: LK429_03585.
Step 9: FMN <=> FAD. ATP + FMN <=> Diphosphate + FAD (R00161, EC 2.7.7.2). Catalysed by riboflavin kinase / FMN adenylyltransferase: LK429_03585.

KDO2-lipid A biosynthesis, Raetz pathway, LpxL-LpxM type (module M00060, partly present):
Step 1: UDP-N-acetyl-alpha-D-glucosamine <=> UDP-3-O-(3-hydroxytetradecanoyl)-N-acetylglucosamine. (3R)-3-Hydroxytetradecanoyl-[acyl-carrier protein] + UDP-N-acetyl-alpha-D-glucosamine <=> Acyl-carrier protein + UDP-3-O-(3-hydroxytetradecanoyl)-N-acetylglucosamine (R04567, EC 2.3.1.129). Catalysed by UDP-N-acetylglucosamine acyltransferase: lpxA (LK429_11115).
Step 2: UDP-3-O-(3-hydroxytetradecanoyl)-N-acetylglucosamine <=> UDP-3-O-(3-hydroxytetradecanoyl)-D-glucosamine. UDP-3-O-(3-hydroxytetradecanoyl)-N-acetylglucosamine + H2O <=> UDP-3-O-(3-hydroxytetradecanoyl)-D-glucosamine + Acetate (R04587, EC 3.5.1.108). Catalysed by UDP-3-O-[3-hydroxymyristoyl] N-acetylglucosamine deacetylase / 3-hydroxyacyl-[acyl-carrier-protein] dehydratase: LK429_11120.
Step 3: UDP-3-O-(3-hydroxytetradecanoyl)-D-glucosamine <=> UDP-2,3-bis(3-hydroxytetradecanoyl)glucosamine. UDP-3-O-(3-hydroxytetradecanoyl)-D-glucosamine + (3R)-3-Hydroxytetradecanoyl-[acyl-carrier protein] <=> UDP-2,3-bis(3-hydroxytetradecanoyl)glucosamine + Acyl-carrier protein (R04550, EC 2.3.1.191). Catalysed by UDP-3-O-[3-hydroxymyristoyl] glucosamine N-acyltransferase: lpxD (LK429_11125).
Step 4: UDP-2,3-bis(3-hydroxytetradecanoyl)glucosamine <=> Lipid X. UDP-2,3-bis(3-hydroxytetradecanoyl)glucosamine + H2O <=> UMP + Lipid X (R04549, EC 3.6.1.54). Catalysed by UDP-2,3-diacylglucosamine hydrolase: LK429_05520.
Step 5: UDP-2,3-bis(3-hydroxytetradecanoyl)glucosamine + Lipid X <=> Lipid A disaccharide. UDP-2,3-bis(3-hydroxytetradecanoyl)glucosamine + Lipid X <=> UDP + Lipid A disaccharide (R04606, EC 2.4.1.182). Catalysed by lipid-A-disaccharide synthase: lpxB (LK429_01980).
Step 6: Lipid A disaccharide <=> 2,3,2'3'-Tetrakis(3-hydroxytetradecanoyl)-D-glucosaminyl-1,6-beta-D-glucosamine 1,4'-bisphosphate. ATP + Lipid A disaccharide <=> ADP + 2,3,2'3'-Tetrakis(3-hydroxytetradecanoyl)-D-glucosaminyl-1,6-beta-D-glucosamine 1,4'-bisphosphate (R04657, EC 2.7.1.130). Catalysed by tetraacyldisaccharide 4'-kinase: lpxK (LK429_11720).
Step 7: 2,3,2'3'-Tetrakis(3-hydroxytetradecanoyl)-D-glucosaminyl-1,6-beta-D-glucosamine 1,4'-bisphosphate <=> 3-Deoxy-D-manno-octulosonyl-lipid IV(A). 2,3,2'3'-Tetrakis(3-hydroxytetradecanoyl)-D-glucosaminyl-1,6-beta-D-glucosamine 1,4'-bisphosphate + CMP-3-deoxy-D-manno-octulosonate <=> 3-Deoxy-D-manno-octulosonyl-lipid IV(A) + CMP (R04658, EC 2.4.99.12). Catalysed by 3-deoxy-D-manno-octulosonic-acid transferase: LK429_03335.
Step 8: 3-Deoxy-D-manno-octulosonyl-lipid IV(A) <=> KDO2-lipid IVA. 3-Deoxy-D-manno-octulosonyl-lipid IV(A) + CMP-3-deoxy-D-manno-octulosonate <=> KDO2-lipid IVA + CMP (R05074, EC 2.4.99.13). Catalysed by 3-deoxy-D-manno-octulosonic-acid transferase: LK429_03335.
Step 9: KDO2-lipid IVA <=> Lauroyl-KDO2-lipid IV(A). Reaction R05146. No gene is listed for this step.
Step 10: Lauroyl-KDO2-lipid IV(A) <=> KDO2-lipid A. Reaction R05075. No gene is listed for this step.

C5 isoprenoid biosynthesis, non-mevalonate pathway (module M00096, partly present):
Step 1: D-Glyceraldehyde 3-phosphate + Pyruvate <=> 1-Deoxy-D-xylulose 5-phosphate. Pyruvate + D-Glyceraldehyde 3-phosphate <=> 1-Deoxy-D-xylulose 5-phosphate + CO2 (R05636, EC 2.2.1.7). Catalysed by 1-deoxy-D-xylulose-5-phosphate synthase: dxs (LK429_06395).
Step 2: 1-Deoxy-D-xylulose 5-phosphate <=> 2-C-Methyl-D-erythritol 4-phosphate. 2-C-Methyl-D-erythritol 4-phosphate + NADP+ <=> 1-Deoxy-D-xylulose 5-phosphate + NADPH + H+ (R05688, EC 1.1.1.267). Catalysed by 1-deoxy-D-xylulose-5-phosphate reductoisomerase: LK429_03260.
Step 3: 2-C-Methyl-D-erythritol 4-phosphate <=> 4-(Cytidine 5'-diphospho)-2-C-methyl-D-erythritol. 2-C-Methyl-D-erythritol 4-phosphate + CTP <=> 4-(Cytidine 5'-diphospho)-2-C-methyl-D-erythritol + Diphosphate (R05633, EC 2.7.7.60). Catalysed by 2-C-methyl-D-erythritol 4-phosphate cytidylyltransferase: LK429_03170.
Step 4: 4-(Cytidine 5'-diphospho)-2-C-methyl-D-erythritol <=> 2-Phospho-4-(cytidine 5'-diphospho)-2-C-methyl-D-erythritol. 4-(Cytidine 5'-diphospho)-2-C-methyl-D-erythritol + ATP <=> 2-Phospho-4-(cytidine 5'-diphospho)-2-C-methyl-D-erythritol + ADP (R05634, EC 2.7.1.148). Catalysed by 4-diphosphocytidyl-2-C-methyl-D-erythritol kinase: ispE (LK429_00460).
Step 5: 2-Phospho-4-(cytidine 5'-diphospho)-2-C-methyl-D-erythritol <=> 2-C-Methyl-D-erythritol 2,4-cyclodiphosphate. 2-Phospho-4-(cytidine 5'-diphospho)-2-C-methyl-D-erythritol <=> 2-C-Methyl-D-erythritol 2,4-cyclodiphosphate + CMP (R05637, EC 4.6.1.12). Catalysed by 2-C-methyl-D-erythritol 2,4-cyclodiphosphate synthase: ispF (LK429_03070).
Step 6: 2-C-Methyl-D-erythritol 2,4-cyclodiphosphate <=> 1-Hydroxy-2-methyl-2-butenyl 4-diphosphate. 2-C-Methyl-D-erythritol 2,4-cyclodiphosphate + 2 Reduced ferredoxin <=> 1-Hydroxy-2-methyl-2-butenyl 4-diphosphate + H2O + 2 Oxidized ferredoxin (R08689, EC 1.17.7.1). Catalysed by (E)-4-hydroxy-3-methylbut-2-enyl-diphosphate synthase: LK429_04170. Alternatively: 1-Hydroxy-2-methyl-2-butenyl 4-diphosphate + H2O + Oxidized flavodoxin <=> 2-C-Methyl-D-erythritol 2,4-cyclodiphosphate + Reduced flavodoxin (R10859, EC 1.17.7.3). Catalysed by (E)-4-hydroxy-3-methylbut-2-enyl-diphosphate synthase: LK429_04170.
Step 7: 1-Hydroxy-2-methyl-2-butenyl 4-diphosphate <=> Isopentenyl diphosphate. 1-Hydroxy-2-methyl-2-butenyl 4-diphosphate + 2 Reduced ferredoxin + 2 H+ <=> Isopentenyl diphosphate + 2 Oxidized ferredoxin + H2O (R05884, EC 1.17.7.4). Catalysed by 4-hydroxy-3-methylbut-2-en-1-yl diphosphate reductase: LK429_12920.
Step 8: Isopentenyl diphosphate <=> Dimethylallyl diphosphate. Reaction R01123. No gene is listed for this step.

Pentose phosphate pathway (Pentose phosphate cycle) (module M00004, partly present):
Step 1: beta-D-Glucose 6-phosphate <=> D-Glucono-1,5-lactone 6-phosphate. Reaction R02736 or R10907. No gene is listed for this step.
Step 2: D-Glucono-1,5-lactone 6-phosphate <=> 6-Phospho-D-gluconate. D-Glucono-1,5-lactone 6-phosphate + H2O <=> 6-Phospho-D-gluconate (R02035, EC 3.1.1.31). Catalysed by 6-phosphogluconolactonase: LK429_12905.
Step 3: 6-Phospho-D-gluconate <=> D-Ribulose 5-phosphate. Reaction R01528 or R10221. No gene is listed for this step.
Step 4: D-Ribulose 5-phosphate <=> D-Xylulose 5-phosphate. Reaction R01529 (rpe), as in step 13 of module M00165.
Step 5: From the product of step 3: D-Ribulose 5-phosphate <=> D-Ribose 5-phosphate. Reaction R01056 (rpiB), as in step 12 of module M00165.
Step 6: D-Ribose 5-phosphate + D-Xylulose 5-phosphate <=> Sedoheptulose 7-phosphate + D-Glyceraldehyde 3-phosphate. Reaction R01641 (LK429_11620), as in step 11 of module M00165.
Step 7: Sedoheptulose 7-phosphate + D-Glyceraldehyde 3-phosphate <=> D-Erythrose 4-phosphate + D-Fructose 6-phosphate. Reaction R08575. No gene is listed for this step.
Step 8: D-Erythrose 4-phosphate + D-Xylulose 5-phosphate <=> D-Fructose 6-phosphate + D-Glyceraldehyde 3-phosphate. Reaction R01067 (LK429_11620), as in step 7 of module M00165.
Step 9: D-Fructose 6-phosphate <=> alpha-D-Glucose 6-phosphate. Reaction R13199 (LK429_01895), as in step 2 of module M00001.
Step 10: alpha-D-Glucose 6-phosphate <=> beta-D-Glucose 6-phosphate (R02739, EC 5.3.1.9). Catalysed by glucose-6-phosphate isomerase: LK429_01895.

Menaquinone biosynthesis, chorismate (+ polyprenyl-PP) => menaquinol (module M00116, partly present):
Step 1: Chorismate <=> Isochorismate (R01717, EC 5.4.4.2). Catalysed by isochorismate synthase: LK429_01790.
Step 2: Isochorismate <=> 2-Succinyl-5-enolpyruvyl-6-hydroxy-3-cyclohexene-1-carboxylate. Isochorismate + 2-Oxoglutarate <=> 2-Succinyl-5-enolpyruvyl-6-hydroxy-3-cyclohexene-1-carboxylate + CO2 (R08165, EC 2.2.1.9). Catalysed by 2-succinyl-5-enolpyruvyl-6-hydroxy-3-cyclohexene-1-carboxylate synthase: menD (LK429_01785).
Step 3: 2-Succinyl-5-enolpyruvyl-6-hydroxy-3-cyclohexene-1-carboxylate <=> (1R,6R)-6-Hydroxy-2-succinylcyclohexa-2,4-diene-1-carboxylate. Reaction R08166. No gene is listed for this step.
Step 4: (1R,6R)-6-Hydroxy-2-succinylcyclohexa-2,4-diene-1-carboxylate <=> 2-Succinylbenzoate. 2-Succinylbenzoate + H2O <=> (1R,6R)-6-Hydroxy-2-succinylcyclohexa-2,4-diene-1-carboxylate (R04031, EC 4.2.1.113). Catalysed by o-succinylbenzoate synthase: LK429_01770.
Step 5: 2-Succinylbenzoate <=> 2-Succinylbenzoyl-CoA. ATP + 2-Succinylbenzoate + CoA <=> AMP + Diphosphate + 2-Succinylbenzoyl-CoA (R04030, EC 6.2.1.26). Catalysed by o-succinylbenzoate---CoA ligase: LK429_01765.
Step 6: 2-Succinylbenzoyl-CoA <=> 1,4-Dihydroxy-2-naphthoyl-CoA. 2-Succinylbenzoyl-CoA <=> 1,4-Dihydroxy-2-naphthoyl-CoA + H2O (R07263, EC 4.1.3.36). Catalysed by naphthoate synthase: menB (LK429_01780).
Step 7: 1,4-Dihydroxy-2-naphthoyl-CoA <=> 1,4-Dihydroxy-2-naphthoate. Reaction R07262. No gene is listed for this step.
Step 8: 1,4-Dihydroxy-2-naphthoate + all-trans-Polyprenyl diphosphate <=> Demethylmenaquinol. all-trans-Polyprenyl diphosphate + 1,4-Dihydroxy-2-naphthoate <=> Demethylmenaquinol + Diphosphate + CO2 (R10757, EC 2.5.1.74). Catalysed by 1,4-dihydroxy-2-naphthoate polyprenyltransferase: menA (LK429_00625).
Step 9: Demethylmenaquinol <=> Menaquinol. Demethylmenaquinol + S-Adenosyl-L-methionine <=> Menaquinol + S-Adenosyl-L-homocysteine (R09736, EC 2.1.1.163). Catalysed by demethylmenaquinone methyltransferase / 2-methoxy-6-polyprenyl-1,4-benzoquinol methylase: ubiE (LK429_11150).

Methionine biosynthesis, aspartate => homoserine => methionine (module M00017, partly present):
Step 1: L-Aspartate <=> 4-Phospho-L-aspartate. Reaction R00480 (LK429_11310, thrA), as in step 1 of module M00526.
Step 2: 4-Phospho-L-aspartate <=> L-Aspartate 4-semialdehyde. Reaction R02291 (LK429_06170), as in step 2 of module M00526.
Step 3: L-Aspartate 4-semialdehyde <=> L-Homoserine. L-Homoserine + NAD+ <=> L-Aspartate 4-semialdehyde + NADH + H+ (R01773, EC 1.1.1.3). Catalysed by bifunctional aspartokinase / homoserine dehydrogenase 1: thrA. Alternatively: L-Homoserine + NADP+ <=> L-Aspartate 4-semialdehyde + NADPH + H+ (R01775, EC 1.1.1.3). Catalysed by bifunctional aspartokinase / homoserine dehydrogenase 1: thrA.
Step 4: L-Homoserine <=> O-Succinyl-L-homoserine. Succinyl-CoA + L-Homoserine <=> CoA + O-Succinyl-L-homoserine (R01777, EC 2.3.1.46). Catalysed by homoserine O-succinyltransferase/O-acetyltransferase: metA (LK429_08110).
Step 5: O-Succinyl-L-homoserine <=> L-Cystathionine. Reaction R03260. No gene is listed for this step.
Step 6: From the product of step 3: L-Homoserine <=> O-Phospho-L-homoserine. Reaction R01771. No gene is listed for this step.
Step 7: O-Phospho-L-homoserine <=> L-Cystathionine. Reaction R13363. No gene is listed for this step.
Step 8: L-Cystathionine <=> L-Homocysteine. L-Cystathionine + H2O <=> L-Homocysteine + Ammonia + Pyruvate (R01286, EC 4.4.1.13). Catalysed by cysteine-S-conjugate beta-lyase: LK429_02845.
Step 9: L-Homocysteine <=> L-Methionine. Reaction R00946 or R04405. No gene is listed for this step.

Pimeloyl-ACP biosynthesis, BioC-BioH pathway, malonyl-ACP => pimeloyl-ACP (module M00572, partly present):
Step 1: Malonyl-[acyl-carrier protein] <=> Malonyl-[acp] methyl ester. Reaction R09543. No gene is listed for this step.
Step 2: Malonyl-[acp] methyl ester <=> 3-Ketoglutaryl-[acp] methyl ester. Malonyl-[acp] methyl ester + Malonyl-[acyl-carrier protein] <=> 3-Ketoglutaryl-[acp] methyl ester + CO2 + Acyl-carrier protein (R10115, EC 2.3.1.179). Catalysed by 3-oxoacyl-[acyl-carrier-protein] synthase II: fabF.
Step 3: 3-Ketoglutaryl-[acp] methyl ester <=> 3-Hydroxyglutaryl-[acp] methyl ester. 3-Ketoglutaryl-[acp] methyl ester + NADPH + H+ <=> 3-Hydroxyglutaryl-[acp] methyl ester + NADP+ (R10116, EC 1.1.1.100). Catalysed by 3-oxoacyl-[acyl-carrier protein] reductase: fabG.
Step 4: 3-Hydroxyglutaryl-[acp] methyl ester <=> Enoylglutaryl-[acp] methyl ester. Reaction R10117. No gene is listed for this step.
Step 5: Enoylglutaryl-[acp] methyl ester <=> Glutaryl-[acp] methyl ester. Enoylglutaryl-[acp] methyl ester + NADPH + H+ <=> Glutaryl-[acp] methyl ester + NADP+ (R10118, EC 1.3.1.10). Catalysed by enoyl-[acyl-carrier protein] reductase I: LK429_06445.
Step 6: Glutaryl-[acp] methyl ester <=> 3-Ketopimeloyl-[acp] methyl ester. Glutaryl-[acp] methyl ester + Malonyl-[acyl-carrier protein] <=> 3-Ketopimeloyl-[acp] methyl ester + CO2 + Acyl-carrier protein (R10119, EC 2.3.1.179). Catalysed by 3-oxoacyl-[acyl-carrier-protein] synthase II: fabF.
Step 7: 3-Ketopimeloyl-[acp] methyl ester <=> 3-Hydroxypimeloyl-[acp] methyl ester. 3-Ketopimeloyl-[acp] methyl ester + NADPH + H+ <=> 3-Hydroxypimeloyl-[acp] methyl ester + NADP+ (R10120, EC 1.1.1.100). Catalysed by 3-oxoacyl-[acyl-carrier protein] reductase: fabG.
Step 8: 3-Hydroxypimeloyl-[acp] methyl ester <=> Enoylpimeloyl-[acp] methyl ester. Reaction R10121. No gene is listed for this step.
Step 9: Enoylpimeloyl-[acp] methyl ester <=> Pimeloyl-[acyl-carrier protein] methyl ester. Enoylpimeloyl-[acp] methyl ester + NADPH + H+ <=> Pimeloyl-[acyl-carrier protein] methyl ester + NADP+ (R10122, EC 1.3.1.10). Catalysed by enoyl-[acyl-carrier protein] reductase I: LK429_06445.
Step 10: Pimeloyl-[acyl-carrier protein] methyl ester <=> Pimeloyl-[acyl-carrier protein]. Reaction R09725. No gene is listed for this step.

Shikimate pathway, phosphoenolpyruvate + erythrose-4P => chorismate (module M00022, partly present):
Step 1: Phosphoenolpyruvate + D-Erythrose 4-phosphate <=> 2-Dehydro-3-deoxy-D-arabino-heptonate 7-phosphate. Reaction R01826. No gene is listed for this step.
Step 2: 2-Dehydro-3-deoxy-D-arabino-heptonate 7-phosphate <=> 3-Dehydroquinate. 2-Dehydro-3-deoxy-D-arabino-heptonate 7-phosphate <=> 3-Dehydroquinate + Orthophosphate (R03083, EC 4.2.3.4). Catalysed by 3-dehydroquinate synthase: LK429_01760.
Step 3: 3-Dehydroquinate <=> 3-Dehydroshikimate. 3-Dehydroquinate <=> 3-Dehydroshikimate + H2O (R03084, EC 4.2.1.10). Catalysed by 3-dehydroquinate dehydratase II: aroQ (LK429_04010).
Step 4: 3-Dehydroshikimate <=> Shikimate. Reaction R02413. No gene is listed for this step.
Step 5: Shikimate <=> Shikimate 3-phosphate. ATP + Shikimate <=> ADP + Shikimate 3-phosphate (R02412, EC 2.7.1.71). Catalysed by shikimate kinase: LK429_03560.
Step 6: Shikimate 3-phosphate <=> 5-O-(1-Carboxyvinyl)-3-phosphoshikimate. Phosphoenolpyruvate + Shikimate 3-phosphate <=> Orthophosphate + 5-O-(1-Carboxyvinyl)-3-phosphoshikimate (R03460, EC 2.5.1.19). Catalysed by 3-phosphoshikimate 1-carboxyvinyltransferase: LK429_13155.
Step 7: 5-O-(1-Carboxyvinyl)-3-phosphoshikimate <=> Chorismate. 5-O-(1-Carboxyvinyl)-3-phosphoshikimate <=> Chorismate + Orthophosphate (R01714, EC 4.2.3.5). Catalysed by chorismate synthase: aroC (LK429_08610).

Guanine ribonucleotide biosynthesis, IMP => GDP,GTP (module M00050, partly present):
Step 1: IMP <=> Xanthosine 5'-phosphate. IMP + NAD+ + H2O <=> Xanthosine 5'-phosphate + NADH + H+ (R01130, EC 1.1.1.205). Catalysed by IMP dehydrogenase: guaB (LK429_05745).
Step 2: Xanthosine 5'-phosphate <=> GMP. ATP + Xanthosine 5'-phosphate + Ammonia <=> AMP + Diphosphate + GMP (R01230, EC 6.3.5.2). Catalysed by GMP synthase (glutamine-hydrolysing): guaA (LK429_10735). Alternatively: ATP + Xanthosine 5'-phosphate + L-Glutamine + H2O <=> AMP + Diphosphate + GMP + L-Glutamate (R01231, EC 6.3.5.2). Catalysed by GMP synthase (glutamine-hydrolysing): guaA.
Step 3: GMP <=> GDP. ATP + GMP <=> ADP + GDP (R00332, EC 2.7.4.8). Catalysed by guanylate kinase: gmk (LK429_03290).
Step 4: GDP <=> GTP. Reaction R00330. No gene is listed for this step.

Adenine ribonucleotide degradation, AMP => Urate (module M00958, partly present):
Step 1: AMP <=> IMP. Reaction R00181. No gene is listed for this step.
Step 2: IMP <=> Inosine. IMP + H2O <=> Inosine + Orthophosphate (R01126, EC 3.1.3.5). Catalysed by 5'-nucleotidase: LK429_07685; 5'/3'-nucleotidase: surE (LK429_01985).
Step 3: From the substrate of step 1: AMP <=> Adenosine. AMP + H2O <=> Adenosine + Orthophosphate (R00183, EC 3.1.3.5). Catalysed by 5'-nucleotidase: LK429_07685; 5'/3'-nucleotidase: surE.
Step 4: Adenosine <=> Inosine. Adenosine + H2O <=> Inosine + Ammonia (R01560, EC 3.5.4.4). Catalysed by purine-nucleoside/S-methyl-5'-thioadenosine phosphorylase / adenosine deaminase: pgeF (LK429_07580).
Step 5: Inosine <=> Hypoxanthine. Inosine + Orthophosphate <=> Hypoxanthine + alpha-D-Ribose 1-phosphate (R01863, EC 2.4.2.1). Catalysed by purine-nucleoside phosphorylase: LK429_11725; purine-nucleoside/S-methyl-5'-thioadenosine phosphorylase / adenosine deaminase: pgeF.
Step 6: Hypoxanthine <=> Xanthine. Reaction R01768 or R01769. No gene is listed for this step.
Step 7: Xanthine <=> Urate. Reaction R02103 or R02107. No gene is listed for this step.

C10-C20 isoprenoid biosynthesis, bacteria (module M00364, partly present):
Step 1: Dimethylallyl diphosphate + Isopentenyl diphosphate <=> Geranyl diphosphate. Dimethylallyl diphosphate + Isopentenyl diphosphate <=> Diphosphate + Geranyl diphosphate (R01658, EC 2.5.1.1). Catalysed by geranylgeranyl diphosphate synthase, type II: LK429_08435.
Step 2: Geranyl diphosphate + Isopentenyl diphosphate <=> trans,trans-Farnesyl diphosphate. Geranyl diphosphate + Isopentenyl diphosphate <=> Diphosphate + trans,trans-Farnesyl diphosphate (R02003, EC 2.5.1.10). Catalysed by geranylgeranyl diphosphate synthase, type II: LK429_08435.
Step 3: trans,trans-Farnesyl diphosphate + Isopentenyl diphosphate <=> Geranylgeranyl diphosphate. trans,trans-Farnesyl diphosphate + Isopentenyl diphosphate <=> Diphosphate + Geranylgeranyl diphosphate (R02061, EC 2.5.1.29). Catalysed by geranylgeranyl diphosphate synthase, type II: LK429_08435.

Adenine ribonucleotide biosynthesis, IMP => ADP,ATP (module M00049, partly present):
Step 1: IMP <=> N6-(1,2-Dicarboxyethyl)-AMP. GTP + IMP + L-Aspartate <=> GDP + Orthophosphate + N6-(1,2-Dicarboxyethyl)-AMP (R01135, EC 6.3.4.4). Catalysed by adenylosuccinate synthase: LK429_11775.
Step 2: N6-(1,2-Dicarboxyethyl)-AMP <=> AMP. N6-(1,2-Dicarboxyethyl)-AMP <=> Fumarate + AMP (R01083, EC 4.3.2.2). Catalysed by adenylosuccinate lyase: purB.
Step 3: AMP <=> ADP. ATP + AMP <=> 2 ADP (R00127, EC 2.7.4.3). Catalysed by adenylate kinase: LK429_07565.
Step 4: ADP <=> ATP. Reaction R00331. No gene is listed for this step.

Pyrimidine ribonucleotide biosynthesis, UMP => UDP/UTP,CDP/CTP (module M00052, partly present):
Step 1: UMP <=> UDP. ATP + UMP <=> ADP + UDP (R00158, EC 2.7.4.22). Catalysed by uridylate kinase: pyrH (LK429_08015).
Step 2: UDP <=> UTP. Reaction R00156. No gene is listed for this step.
Step 3: UTP <=> CTP. ATP + UTP + Ammonia <=> ADP + Orthophosphate + CTP (R00571, EC 6.3.4.2). Catalysed by CTP synthase: LK429_12605. Alternatively: ATP + UTP + L-Glutamine + H2O <=> ADP + Orthophosphate + CTP + L-Glutamate (R00573, EC 6.3.4.2). Catalysed by CTP synthase: LK429_12605.
Step 4: CTP <=> CDP. Reaction R00570. No gene is listed for this step.

CMP-KDO biosynthesis, ribulose-5P => CMP-KDO (module M00063, partly present):
Step 1: D-Ribulose 5-phosphate <=> D-Arabinose 5-phosphate. D-Arabinose 5-phosphate <=> D-Ribulose 5-phosphate (R01530, EC 5.3.1.13). Catalysed by arabinose-5-phosphate isomerase: LK429_08295.
Step 2: D-Arabinose 5-phosphate <=> 3-Deoxy-D-manno-octulosonate 8-phosphate. 3-Deoxy-D-manno-octulosonate 8-phosphate + Orthophosphate <=> Phosphoenolpyruvate + D-Arabinose 5-phosphate + H2O (R03254, EC 2.5.1.55). Catalysed by 2-dehydro-3-deoxyphosphooctonate aldolase (KDO 8-P synthase): kdsA (LK429_08300).
Step 3: 3-Deoxy-D-manno-octulosonate 8-phosphate <=> 3-Deoxy-D-manno-octulosonate. Reaction R03350. No gene is listed for this step.
Step 4: 3-Deoxy-D-manno-octulosonate <=> CMP-3-deoxy-D-manno-octulosonate. CTP + 3-Deoxy-D-manno-octulosonate <=> Diphosphate + CMP-3-deoxy-D-manno-octulosonate (R03351, EC 2.7.7.38). Catalysed by 3-deoxy-manno-octulosonate cytidylyltransferase (CMP-KDO synthetase): kdsB (LK429_11970).

Galactose degradation, Leloir pathway, galactose => alpha-D-glucose-1P (module M00632, partly present):
Step 1: D-Galactose <=> alpha-D-Galactose (R10619, EC 5.1.3.3). Catalysed by aldose 1-epimerase: LK429_13295, LK429_13310.
Step 2: alpha-D-Galactose <=> alpha-D-Galactose 1-phosphate. ATP + alpha-D-Galactose <=> ADP + alpha-D-Galactose 1-phosphate (R01092, EC 2.7.1.6). Catalysed by galactokinase: galK (LK429_13305).
Step 3: alpha-D-Galactose 1-phosphate + UDP-glucose <=> UDP-alpha-D-galactose + D-Glucose 1-phosphate. Reaction R00955. No gene is listed for this step.
Step 4: UDP-alpha-D-galactose <=> UDP-glucose. Reaction R00291 (galE), as in step 1 of module M01004.

Fatty acid biosynthesis, initiation (module M00082, partly present):
Step 1: Acetyl-CoA <=> Malonyl-CoA. Reaction R00742. No gene is listed for this step.
Step 2: Malonyl-CoA <=> Malonyl-[acyl-carrier protein]. Malonyl-CoA + Acyl-carrier protein <=> CoA + Malonyl-[acyl-carrier protein] (R01626, EC 2.3.1.39). Catalysed by [acyl-carrier-protein] S-malonyltransferase: fabD (LK429_00660).
Step 3: From the substrate of step 1: Acetyl-CoA <=> Acetyl-[acyl-carrier protein]. Reaction R01624. No gene is listed for this step.
Step 4: Acetyl-[acyl-carrier protein] + Malonyl-[acyl-carrier protein] <=> Acetoacetyl-[acp]. Reaction R04355 (fabF), as in step 1 of module M00083.
Alternative to steps 3-4: Acetyl-CoA + Malonyl-[acyl-carrier protein] <=> Acetoacetyl-[acp]. Acetyl-CoA + Malonyl-[acyl-carrier protein] <=> Acetoacetyl-[acp] + CoA + CO2 (R10707, EC 2.3.1.180). Catalysed by 3-oxoacyl-[acyl-carrier-protein] synthase III: LK429_05645.

Cysteine biosynthesis, methionine => cysteine (module M00609, partly present):
Step 1: L-Methionine <=> S-Adenosyl-L-methionine. Orthophosphate + Diphosphate + S-Adenosyl-L-methionine <=> ATP + L-Methionine + H2O (R00177, EC 2.5.1.6). Catalysed by S-adenosylmethionine synthetase: metK (LK429_03970).
Step 2: S-Adenosyl-L-methionine <=> S-Adenosyl-L-homocysteine. Reaction R10404. No gene is listed for this step.
Step 3: S-Adenosyl-L-homocysteine <=> S-Ribosyl-L-homocysteine. S-Adenosyl-L-homocysteine + H2O <=> S-Ribosyl-L-homocysteine + Adenine (R00194, EC 3.2.2.9). Catalysed by adenosylhomocysteine nucleosidase: LK429_13070.
Step 4: S-Ribosyl-L-homocysteine <=> L-Homocysteine. S-Ribosyl-L-homocysteine <=> (S)-4,5-Dihydroxypentane-2,3-dione + L-Homocysteine (R01291, EC 4.4.1.21). Catalysed by S-ribosylhomocysteine lyase: LK429_13075.
Step 5: L-Homocysteine <=> L-Cystathionine. Reaction R10305. No gene is listed for this step.
Step 6: L-Cystathionine <=> L-Cysteine. Reaction R01001. No gene is listed for this step.

Guanine ribonucleotide degradation, GMP => Urate (module M00959, partly present):
Step 1: GMP <=> Guanosine. GMP + H2O <=> Guanosine + Orthophosphate (R01227, EC 3.1.3.5). Catalysed by 5'-nucleotidase: LK429_07685; 5'/3'-nucleotidase: surE.
Step 2: Guanosine <=> Guanine. Guanosine + Orthophosphate <=> Guanine + alpha-D-Ribose 1-phosphate (R02147, EC 2.4.2.1). Catalysed by purine-nucleoside phosphorylase: LK429_11725; purine-nucleoside/S-methyl-5'-thioadenosine phosphorylase / adenosine deaminase: pgeF.
Step 3: Guanine <=> Xanthine. Guanine + H2O <=> Xanthine + Ammonia (R01676, EC 3.5.4.3). Catalysed by guanine deaminase: LK429_02915.
Step 4: Xanthine <=> Urate. Reaction R02103 or R02107. No gene is listed for this step.

Serine biosynthesis, glycerate-3P => serine (module M00020, partly present):
Step 1: 3-Phospho-D-glycerate <=> 3-Phosphonooxypyruvate. 3-Phospho-D-glycerate + NAD+ <=> 3-Phosphonooxypyruvate + NADH + H+ (R01513, EC 1.1.1.95). Catalysed by D-3-phosphoglycerate dehydrogenase / 2-oxoglutarate reductase: LK429_12705.
Step 2: 3-Phosphonooxypyruvate <=> O-Phospho-L-serine. O-Phospho-L-serine + 2-Oxoglutarate <=> 3-Phosphonooxypyruvate + L-Glutamate (R04173, EC 2.6.1.52). Catalysed by phosphoserine aminotransferase: serC (LK429_12710).
Step 3: O-Phospho-L-serine <=> L-Serine. Reaction R00582. No gene is listed for this step.

Lipoic acid biosynthesis, plants and bacteria, octanoyl-ACP => dihydrolipoyl-E2/H (module M00881, partly present):
Step 1: Octanoyl-[acp] <=> [Lipoyl-carrier protein E2]-N6-octanoyl-L-lysine. Reaction R12427. No gene is listed for this step.
